One subsystem of Gut microbiome atlas model msp_0377, a genome-scale metabolic model of Bacteroides barnesiae (metagenomic species pangenome msp_0377): 10 reactions.
The model file names no subsystems; reactions are grouped by the subsystem or pathway that their identifiers have in BiGG, VMH, KEGG or MetaCyc, so a group may be only a fragment of its pathway.

1. ATP:pyridoxal 5'-phosphotransferase, EC 2.7.1.35
   ATP + Pyridoxal -> ADP + Pyridoxal phosphate  (cytosol)

2. Pyridoxine:NADP+ 4-oxidoreductase, EC 1.1.1.65
   NADPH + H+ + Pyridoxal -> NADP + Pyridoxol  (cytosol)

3. ATP:pyridoxal 5'-phosphotransferase, EC 2.7.1.35
   ATP + Pyridoxol -> ADP + Pyridoxine phosphate  (cytosol)

4. ATP:pyridoxal 5'-phosphotransferase, EC 2.7.1.35
   ATP + PM -> ADP + Pyridoxamine phosphate  (cytosol)

5. 4-phospho-D-erythronate:NAD+ 2-oxidoreductase, EC 1.1.1.290
   NAD + 4-Phosphoerythronate <-> NADH + H+ + 2-Oxo-3-hydroxy-4-phosphobutanoate  (cytosol)

6. O-Phospho-4-hydroxy-L-threonine:2-oxoglutarate aminotransferase, EC 2.6.1.52
   2-Oxoglutarate + 4-(Phosphonooxy)-threonine <-> L-Glutamate + 2-Oxo-3-hydroxy-4-phosphobutanoate  (cytosol)

7. O-Phospho-4-hydroxy-L-threonine phospho-lyase (adding water), EC 4.2.3.1
   H2O + 4-(Phosphonooxy)-threonine -> Phosphate + H+ + 4-Hydroxy-L-threonine  (cytosol)

8. NAD-dependent threonine 4-phosphate dehydrogenase, EC 1.1.1.262
   NAD + 4-(Phosphonooxy)-threonine <-> NADH + H+ + 2-Amino-3-oxo-4-phosphonooxybutyrate  (cytosol)

9. rxn05116
   H+ + 2-Amino-3-oxo-4-phosphonooxybutyrate -> CO2 + 3-Amino-2-oxopropyl phosphate  (cytosol)

10. pyridoxine 5'-phosphate synthase, EC 2.6.99.2
   1-deoxy-D-xylulose5-phosphate + 3-Amino-2-oxopropyl phosphate -> 2 H2O + Phosphate + 2 H+ + Pyridoxine phosphate  (cytosol)

Subsystem: Vitamin B6 metabolism